698954.3 (emmamglass/Gardnerella_Pangenome): Selenocompound metabolism
Organism: Gardnerella vaginalis 6420B
6 reactions and 14 genes.
The model file names no subsystems; reactions are grouped by the subsystem or pathway that their identifiers have in BiGG, VMH, KEGG or MetaCyc, so a group may be only a fragment of its pathway.
The model names genes by KEGG entries, such as azt:TSH58p_03810. These are probably homologs, not this organism's own genes.

- Selenate + ATP ⇌ PPi + Adenylylselenate in the cytosol. ATP:selenate adenylyltransferase (EC 2.7.7.4), encoded by azt:TSH58p_03810 or rpe:RPE_1761 or gak:X907_0578 or abq:ABAZ39_06030.
- Selenite + 3 NADPH + 4 H+ ⇌ Selenide + 3 H2O + 3 NADP in the cytosol. Hydrogen selenide:NADP+ oxidoreductase (EC 1.8.1.-, 1.8.1.9), encoded by tpr:Tpau_2496 or gva:HMPREF0424_0054 or sfu:Sfum_3874 or ffa:FFWV33_10370.
- Selenocysteine + AH2 ⇌ A + L-Alanine + Selenide in the cytosol. CHLREDRAFT_179884 aminotransferase-like protein [SP:A8JGE3_CHLRE] (EC 4.4.1.16), encoded by rvi:RVIR1_05940 or cuj:CUL131002_1183c or gva:HMPREF0424_0386.
- Methylselenic acid + 2 NADPH + 3 H+ ⇌ Methaneselenol + 2 H2O + 2 NADP in the cytosol. methaneselenol:NADP+ oxidoreductase (EC 1.8.1.9), encoded by tpr:Tpau_2496 or gva:HMPREF0424_0054 or sfu:Sfum_3874 or ffa:FFWV33_10370.
- Selenohomocysteine + 5-Methyltetrahydropteroyltri-L-glutamate ⇌ Tetrahydropteroyltri-L-glutamate + Selenomethionine in the cytosol. 5-methyltetrahydropteroyltri-L-glutamate:L-selenohomocysteine Se-methyltransferase (EC 2.1.1.13, 2.1.1.14), encoded by gva:HMPREF0424_0934 or daa:AKL17_2636.
- ATP + 2 H+ + Selenomethionine + tRNA(Met) ⇌ Selenomethionyl-tRNA(Met) + PPi + AMP in the cytosol. Selenomethionine:tRNAMet ligase (AMP-forming) (EC 6.1.1.10), encoded by gva:HMPREF0424_1256.